Pathway: Phosphotransferase system (PTS) - Mycoplasma capricolum subsp. capricolum ATCC 27343
KEGG pathway mcp02060
Organism: Mycoplasma capricolum subsp. capricolum ATCC 27343 (Prokaryotes > Bacteria > Mycoplasmatota > Mycoplasma)
Projected from a reference pathway through KEGG orthologs, so not all of it need apply to this organism.
Class: Environmental Information Processing > Membrane transport

Interactions and regulation (reference wiring, genes placed by orthology):
- ptsI activates ptsH by phosphorylation.
- ptsH activates the complex of crr + ptsG/MCAP_0844 [ptsG], MCAP_0129 [nagE], the complex of MCAP_0787 [malX]/MCAP_0783 [malX] + crr, MCAP_0618 [scrA], crr, MCAP_0030 [cmtB] group (MCAP_0030 [cmtB], MCAP_0459 [cmtB], MCAP_0028 [mtlA], MCAP_0458 [mtlA]) and the complex of MCAP_0590 [ulaB] + MCAP_0591 [ulaC] by phosphorylation.
- The complex of crr + ptsG/MCAP_0844 [ptsG] is linked to D-Glucose 6-phosphate (relation type not given).
- MCAP_0129 [nagE] is linked to N-Acetyl-D-glucosamine 6-phosphate (relation type not given).
- The complex of MCAP_0787 [malX]/MCAP_0783 [malX] + crr is linked to Maltose 6'-phosphate/D-Glucose 6-phosphate (relation type not given).
- MCAP_0618 [scrA] is linked to Sucrose 6-phosphate (relation type not given).
- crr is linked to Arbutin 6-phosphate/Salicin 6-phosphate/6-Phospho-beta-D-glucosyl-(1,4)-D-glucose (relation type not given).
- crr is linked to N-Acetylmuramic acid 6-phosphate (relation type not given).
- crr is linked to alpha,alpha'-Trehalose 6-phosphate (relation type not given).
- MCAP_0030 [cmtB] group is linked to D-Mannitol 1-phosphate (relation type not given).
- The complex of MCAP_0590 [ulaB] + MCAP_0591 [ulaC] is linked to L-Ascorbate 6-phosphate (relation type not given).
- ptsH activates fruA by phosphorylation.
- D-Glucose is linked to the complex of crr + ptsG/MCAP_0844 [ptsG] (relation type not given).
- MCAP_0619 [fruK]/MCAP_0852 [fruK] is linked to beta-D-Fructose 1,6-bisphosphate (relation type not given).
- N-Acetyl-D-glucosamine is linked to MCAP_0129 [nagE] (relation type not given).
- Maltose/D-Glucose is linked to the complex of MCAP_0787 [malX]/MCAP_0783 [malX] + crr (relation type not given).
- Sucrose is linked to MCAP_0618 [scrA] (relation type not given).
- Arbutin/Salicin/Cellobiose is linked to crr (relation type not given).
- alpha,alpha-Trehalose is linked to crr (relation type not given).
- N-Acetylmuramate is linked to crr (relation type not given).
- Mannitol is linked to MCAP_0030 [cmtB] group (relation type not given).
- Ascorbate is linked to the complex of MCAP_0590 [ulaB] + MCAP_0591 [ulaC] (relation type not given).

Genes:
- ptsI (MCAP_0233): phosphoenolpyruvate-protein phosphotransferase [K08483; EC 2.7.3.9]
- ptsH (MCAP_0716): phosphocarrier protein hpr [K02784]
- crr (MCAP_0234): PTS system, glucose-specific IIA component [K02777; EC 2.7.1.-]
- MCAP_0844: PTS system glucose-specific IIBC component [K02779; EC 2.7.1.199]
- ptsG (MCAP_0094): PTS system, glucose-specific IIABC component [K02779; EC 2.7.1.199]
- MCAP_0129: PTS system, N-acetylglucosamine-specific IIBC component, putative [K02804; EC 2.7.1.193]
- MCAP_0787: PTS system, IIBC component, putative [K02791; EC 2.7.1.199, 2.7.1.208]
- MCAP_0783: PTS system, IIBC component, putative [K02791; EC 2.7.1.199, 2.7.1.208]
- MCAP_0155: PTS system, IIBC component, putative [K20108; EC 2.7.1.208]
- MCAP_0618: PTS system, IIBC components, putative [K02810; EC 2.7.1.211]
- MCAP_0030: PTS system, mannitol-specific IIA component, putative [K02798; EC 2.7.1.197]
- MCAP_0459: PTS system, mannitol-specific IIA component [K02798; EC 2.7.1.197]
- MCAP_0028: PTS system, mannitol-specific IIBC component, putative [K02800; EC 2.7.1.197]
- MCAP_0458: PTS system, mannitol-specific IIBC component [K02800; EC 2.7.1.197]
- MCAP_0591: PTS system, IIA component, putative [K02821; EC 2.7.1.194]
- MCAP_0590: PTS system, IIBC component, putative [K02822, K03475; EC 2.7.1.194]
- fruA (MCAP_0853): PTS system, fructose-specific family, IIABC components [K02770; EC 2.7.1.202]
- MCAP_0619: 1-phosphofructokinase [K00882; EC 2.7.1.56]
- MCAP_0852: 1-phosphofructokinase, putative [K00882; EC 2.7.1.56]
